SRR9205996.asm1 (Gibbons-Lab/2021_microbiome_course_data): Glycolysis / Gluconeogenesis
Organism: an organism or community that the file does not name
28 reactions and 36 genes.
The model file names no subsystems; reactions are grouped by the subsystem or pathway that their identifiers have in BiGG, VMH, KEGG or MetaCyc, so a group may be only a fragment of its pathway.

reaction | equation | compartment | EC | gene rule | PMID
Alcohol dehydrogenase (ethanol, NADP) | Ethanol + Nicotinamide adenine dinucleotide phosphate <=> Acetaldehyde + H+ + Nicotinamide adenine dinucleotide phosphate - reduced | cytosol | 1.1.1.1, 1.1.1.184, 1.1.1.2, 1.1.1.21, 1.1.1.71 | k141_21_147 or k141_21_253 | -
Enolase | D-Glycerate 2-phosphate <=> H2O + Phosphoenolpyruvate | cytosol | 4.2.1.11 | k141_6_43 or k141_7_81 | -
Pyruvate kinase | ADP + H+ + Phosphoenolpyruvate => ATP + Pyruvate | cytosol | 2.7.1.40 | k141_15_165 or k141_17_46 | -
Pyruvate dehydrogenase | Coenzyme A + Nicotinamide adenine dinucleotide + Pyruvate => Acetyl-CoA + CO2 + Nicotinamide adenine dinucleotide - reduced | cytosol | 1.2.1.51, 1.2.4.1, 1.8.1.4, 2.3.1.12 | k141_34_35 or k141_7_32 or (k141_34_35 and k141_7_31) or (k141_34_35 and k141_7_32) or (k141_40_33 and k141_7_31) or (k141_7_30 and k141_7_32) or (k141_7_31 and k141_7_32) or (k141_34_35 and k141_40_33 and k141_7_31) or (k141_34_35 and k141_7_31 and k141_7_32) | -
Pyruvate-ferredoxin oxidoreductase | Coenzyme A + 2 Oxidized ferredoxin + Pyruvate => Acetyl-CoA + CO2 + 2 Reduced ferredoxin + H+ | cytosol | 1.2.7.1, 1.2.7.11 | k141_10_230 | -
Phosphoenolpyruvate synthase | ATP + H2O + Pyruvate => AMP + 2 H+ + Phosphoenolpyruvate + Phosphate | cytosol | 2.7.9.2 | k141_21_299 | -
Glucose-1-phosphatase | D-Glucose 1-phosphate + H2O => D-Glucose + Phosphate | cytosol | 3.1.3.10 | k141_34_176 or k141_34_74 | -
Aldose 1-epimerase (glucose) | D-Glucose (glc__bD_c) <=> D-Glucose (glc__D_c) | cytosol | - | k141_17_26 | -
Hexokinase (D-glucose:ATP) | ATP + D-Glucose => ADP + D-Glucose 6-phosphate + H+ | cytosol | 2.7.1.1, 2.7.1.2 | k141_14_56 or k141_38_100 | -
Glucose-6-phosphate phosphatase | D-Glucose 6-phosphate + H2O => D-Glucose + Phosphate | cytosol | 3.1.3.58, 3.1.3.9 | k141_34_74 | -
Glucose-6-phosphate isomerase | D-Glucose 6-phosphate <=> D-Fructose 6-phosphate | cytosol | 5.3.1.9 | k141_21_84 | -
Glucose 6 phosphate isomerase | Beta D glucose 6 phosphate <=> D-Fructose 6-phosphate | cytosol | 5.3.1.9 | k141_21_84 | -
Phosphofructokinase | ATP + D-Fructose 6-phosphate => ADP + D-Fructose 1,6-bisphosphate + H+ | cytosol | 2.7.1.11 | k141_34_243 or k141_34_55 or k141_37_32 | -
Fructose-bisphosphate aldolase | D-Fructose 1,6-bisphosphate <=> Dihydroxyacetone phosphate + Glyceraldehyde 3-phosphate | cytosol | 4.1.2.13 | k141_10_149 | -
Triose-phosphate isomerase | Dihydroxyacetone phosphate <=> Glyceraldehyde 3-phosphate | cytosol | 5.3.1.1 | k141_15_29 or k141_17_90 | -
Glyceraldehyde-3-phosphate dehydrogenase | Glyceraldehyde 3-phosphate + Nicotinamide adenine dinucleotide + Phosphate <=> 3-Phospho-D-glyceroyl phosphate + H+ + Nicotinamide adenine dinucleotide - reduced | cytosol | 1.2.1.12, 1.2.1.59 | k141_15_5 or k141_17_89 | -
Glyceraldehyde-3-phosphate dehydrogenase (NAD(P)+) (phosphorylating) | 3-Phospho-D-glyceroyl phosphate + H+ + Nicotinamide adenine dinucleotide phosphate - reduced => Glyceraldehyde 3-phosphate + Nicotinamide adenine dinucleotide phosphate + Phosphate | cytosol | 1.2.1.13, 1.2.1.59 | k141_15_5 or k141_17_89 | -
GD3P2 | Glyceraldehyde 3-phosphate + H2O + Nicotinamide adenine dinucleotide phosphate => 3-Phospho-D-glycerate + 2 H+ + Nicotinamide adenine dinucleotide phosphate - reduced | cytosol | - | k141_19_87 | -
Phosphoglycerate kinase | 3-Phospho-D-glycerate + ATP <=> 3-Phospho-D-glyceroyl phosphate + ADP | cytosol | 2.7.2.3 | k141_17_90 | -
Phosphoglycerate mutase | D-Glycerate 2-phosphate <=> 3-Phospho-D-glycerate | cytosol | 5.4.2.1, 5.4.2.11, 5.4.2.12 | k141_10_200 or k141_15_274 | -
Fructose-bisphosphatase | D-Fructose 1,6-bisphosphate + H2O => D-Fructose 6-phosphate + Phosphate | cytosol | 3.1.3.11 | k141_12_43 or k141_34_176 | -
Glucose-6-phosphateisomerase,glycosome | Alpha-D-glucose 6 phosphate <=> D-Fructose 6-phosphate | cytosol | - | k141_21_84 | -
Glycine-cleavage complex | Dihydrolipolprotein H2S2X + Nicotinamide adenine dinucleotide => H+ + Lipoylprotein S2X + Nicotinamide adenine dinucleotide - reduced | cytosol | 1.8.1.4 | k141_34_35 or (k141_15_148 and k141_15_149 and k141_34_35) | -
Glucokinase/hexokinase (glc-A) | ATP + Alpha D-glucose => ADP + Alpha-D-glucose 6 phosphate + H+ | cytosol | - | k141_14_56 or k141_38_100 | -
Phosphoglucomutase | D-Glucose 1-phosphate <=> Alpha-D-glucose 6 phosphate | cytosol | 5.4.2.2, 5.4.2.5 | k141_38_172 | -
Phosphoenolpyruvate carboxykinase (GTP) | GTP + Oxaloacetate => CO2 + GDP + Phosphoenolpyruvate | cytosol | 4.1.1.32 | k141_6_70 | -
1,4-alpha-glucan branching enzyme (glycogen -> bglycogen) | Glycogen C6H10O5 => Branching glycogen | cytosol | 2.4.1.18 | k141_21_304 | -
Glycogen debranching enzyme (bglycogen -> glycogen) | Branching glycogen => Glycogen C6H10O5 | cytosol | 2.4.1.18 | - | -